Cardiolipin Biosynthesis CL(i-13:0/i-21:0/a-21:0/i-21:0) (SMP0059928, PW060874)

Organism: Homo sapiens
Category: Disease

Summary
Cardiolipin (CL) is an important component of the inner mitochondrial membrane where it constitutes about 20% of the total lipid composition. It is essential for the optimal function of numerous enzymes that are involved in mitochondrial energy metabolism. (Wikipedia) Cardiolipin biosynthesis occurs mainly in the mitochondria, but there also exists an alternative synthesis route for CDP-diacylglycerol that takes place in the endoplasmic reticulum. This second route may supplement this pathway. All membrane-localized enzymes are coloured dark green in the image. First, dihydroxyacetone phosphate (or glycerone phosphate) from glycolysis is used by the cytosolic enzyme glycerol-3-phosphate dehydrogenase [NAD(+)] to synthesize sn-glycerol 3-phosphate. Second, the mitochondrial outer membrane enzyme glycerol-3-phosphate acyltransferase esterifies an acyl-group to the sn-1 position of sn-glycerol 3-phosphate to form 1-acyl-sn-glycerol 3-phosphate (lysophosphatidic acid or LPA). Third, the enzyme 1-acyl-sn-glycerol-3-phosphate acyltransferase converts LPA into phosphatidic acid (PA or 1,2-diacyl-sn-glycerol 3-phosphate) by esterifying an acyl-group to the sn-2 position of the glycerol backbone. PA is then transferred to the inner mitochondrial membrane to continue cardiolipin synthesis. Fourth, magnesium-dependent phosphatidate cytidylyltransferase catalyzes the conversion of PA into CDP-diacylglycerol. Fifth, CDP-diacylglycerol--glycerol-3-phosphate 3-phosphatidyltransferase synthesizes phosphatidylglycerophosphate (PGP). Sixth, phosphatidylglycerophosphatase and protein-tyrosine phosphatase dephosphorylates PGP to form phosphatidylglycerol (PG). Last, cardiolipin synthase catalyzes the synthesis of cardiolipin by transferring a phosphatidyl group from a second CDP-diacylglycerol to PG. It requires a divalent metal cation cofactor. Newly synthesized cardiolipins undergo remodeling, a process carried out by the enzyme tafazzin. A mutated tafazzin gene disrupts this post-synthetic remodeling and causes Barth syndrome (BTHS), an X-linked human disease (PMID: 16973164). BTHS patients seem to lack acyl specificity and consequently, many potential cardiolipin species can exist (PMID: 16226238).

Proteins
Phosphatidate cytidylyltransferase 2 (CDS2, O95674); Cardiolipin synthase (CRLS1, Q9UJA2); CDP-diacylglycerol--glycerol-3-phosphate 3-phosphatidyltransferase, mitochondrial (PGS1, Q32NB8); Glycerol-3-phosphate acyltransferase 1, mitochondrial (GPAM, Q9HCL2); Glycerol-3-phosphate dehydrogenase [NAD(+)], cytoplasmic (GPD1, P21695); Phosphatidylglycerophosphatase and protein-tyrosine phosphatase 1 (PTPMT1, Q8WUK0); 1-acyl-sn-glycerol-3-phosphate acyltransferase epsilon (AGPAT5, Q9NUQ2)

Metabolites
CDP-DG(a-21:0/i-21:0); CDP-DG(i-13:0/i-21:0); CL(i-13:0/i-21:0/a-21:0/i-21:0); Coenzyme A; Cytidine monophosphate; Cytidine triphosphate; Dihydroxyacetone phosphate; Glycerol 3-phosphate; Hydrogen Ion; Isoheneicosanoyl-CoA; Isotridecanoyl-CoA; LPA(i-13:0/0:0); NAD; NADH; PA(i-13:0/i-21:0); PG(i-13:0/i-21:0); PGP(i-13:0/i-21:0); Phosphate; Pyrophosphate; Water

Steps
1. NADH + Dihydroxyacetone phosphate + Hydrogen Ion => NAD + Glycerol 3-phosphate; catalysed by Glycerol-3-phosphate dehydrogenase [NAD(+)], cytoplasmic (GPD1)
2. Isotridecanoyl-CoA + Glycerol 3-phosphate => Coenzyme A + LPA(i-13:0/0:0); catalysed by Glycerol-3-phosphate acyltransferase 1, mitochondrial (GPAM)
3. LPA(i-13:0/0:0) + Isoheneicosanoyl-CoA => Coenzyme A + PA(i-13:0/i-21:0); catalysed by 1-acyl-sn-glycerol-3-phosphate acyltransferase epsilon (AGPAT5)
4. Cytidine triphosphate + PA(i-13:0/i-21:0) => CDP-DG(i-13:0/i-21:0) + Pyrophosphate; catalysed by Phosphatidate cytidylyltransferase 2 (CDS2); EC 2.7.7.41
5. CDP-DG(i-13:0/i-21:0) + Glycerol 3-phosphate => Cytidine monophosphate + PGP(i-13:0/i-21:0); catalysed by CDP-diacylglycerol--glycerol-3-phosphate 3-phosphatidyltransferase, mitochondrial (PGS1); EC 2.7.8.5
6. PGP(i-13:0/i-21:0) + Water => PG(i-13:0/i-21:0) + Phosphate; catalysed by Phosphatidylglycerophosphatase and protein-tyrosine phosphatase 1 (PTPMT1)
7. CDP-DG(a-21:0/i-21:0) + PG(i-13:0/i-21:0) => Cytidine monophosphate + CL(i-13:0/i-21:0/a-21:0/i-21:0); catalysed by Cardiolipin synthase (CRLS1)

Linked pathways
Glycolysis via Dihydroxyacetone phosphate

References
PMID 16678169, PMID 21173190, PMID 22409430, PMID 18238778, PMID 16460752, PMID 24549054, PMID 7772607, PMID 14702039, PMID 17974005